GCA_000828055.2 (dienerlab/2026_strain_course): tRNA charging
Organism: an organism or community that the file does not name
21 reactions and 24 genes.

1. L-Tyrosine:tRNA(Tyr) ligase (AMP-forming), EC 6.1.1.1
   ATP + L-Tyrosine + tRNA(Tyr) <-> PPi + H+ + AMP + L-Tyrosyl-tRNA(Tyr)  (cytosol)
   Genes: CP010523_2_2245

2. L-Alanine:tRNA(Ala) ligase (AMP-forming), EC 6.1.1.7
   ATP + L-Alanine + tRNA(Ala) <-> PPi + H+ + AMP + L-Alanyl-tRNA  (cytosol)
   Genes: CP010523_2_1073

3. L-Arginine:tRNA(Arg) ligase (AMP-forming), EC 6.1.1.19
   ATP + L-Arginine + tRNA(Arg) <-> PPi + H+ + AMP + L-Arginyl-tRNA  (cytosol)
   Genes: CP010523_2_1791

4. L-Aspartate:tRNAAsn ligase (AMP-forming), EC 6.1.1.23, 6.1.1.12
   ATP + L-Aspartate + tRNA(Asn) -> PPi + H+ + AMP + Asp-tRNA(Asn)  (cytosol)
   Genes: CP010523_2_1799

5. L-Asparagine:tRNA(Asn) ligase (AMP-forming), EC 6.1.1.22
   ATP + L-Asparagine + tRNA(Asn) <-> PPi + H+ + AMP + Asn-tRNA(Asn)  (cytosol)
   Genes: CP010523_2_3415

6. L-Cysteine:tRNA(Cys) ligase (AMP-forming), EC 6.1.1.16
   ATP + L-Cysteine + tRNA(Cys) <-> PPi + H+ + AMP + L-Cysteinyl-tRNA(Cys)  (cytosol)
   Genes: CP010523_2_3900

7. L-Glutamine:tRNA(Gln) ligase (AMP-forming), EC 6.1.1.18
   ATP + L-Glutamine + tRNA(Gln) <-> PPi + H+ + AMP + Gln-tRNA(Gln)  (cytosol)
   Genes: CP010523_2_3670

8. Glycine:tRNA(Gly) ligase (AMP-forming), EC 6.1.1.14
   ATP + Glycine + tRNA(Gly) -> PPi + H+ + AMP + Glycyl-tRNA(Gly)  (cytosol)
   Genes: CP010523_2_187 and CP010523_2_188

9. L-Histidine:tRNA(His) ligase (AMP-forming), EC 6.1.1.21
   ATP + L-Histidine + tRNA(His) <-> PPi + H+ + AMP + L-Histidyl-tRNA(His)  (cytosol)
   Genes: CP010523_2_1266

10. L-Isoleucine:tRNA(Ile) ligase (AMP-forming), EC 6.1.1.5
   ATP + L-Isoleucine + tRNA(Ile) -> PPi + H+ + AMP + L-Isoleucyl-tRNA(Ile)  (cytosol)
   Genes: CP010523_2_4360 or CP010523_2_4582

11. L-Leucine:tRNA(Leu) ligase (AMP-forming), EC 6.1.1.4
   ATP + L-Leucine + tRNA(Leu) <-> PPi + H+ + AMP + L-Leucyl-tRNA  (cytosol)
   Genes: CP010523_2_3690

12. L-Methionine:tRNAMet ligase (AMP-forming), EC 6.1.1.10
   ATP + L-Methionine + tRNA(Met) <-> PPi + H+ + AMP + L-Methionyl-tRNA  (cytosol)
   Genes: CP010523_2_1570

13. L-Phenylalanine:tRNA(Ala) ligase (AMP-forming), EC 6.1.1.20
   ATP + L-Phenylalanine + tRNA(Phe) <-> PPi + H+ + AMP + L-Phenylalanyl-tRNA(Phe)  (cytosol)
   Genes: CP010523_2_2021 and CP010523_2_2022

14. L-Proline:tRNA(Pro) ligase (AMP-forming), EC 6.1.1.15
   ATP + L-Proline + tRNA(Pro) <-> PPi + 2 H+ + AMP + L-Prolyl-tRNA(Pro)  (cytosol)
   Genes: CP010523_2_4165

15. L-Serine:tRNA(Ser) ligase (AMP-forming), EC 6.1.1.11
   ATP + L-Serine + tRNA(Ser) <-> PPi + 2 H+ + AMP + L-Seryl-tRNA(Ser)  (cytosol)
   Genes: CP010523_2_3448

16. L-Threonine:tRNA(Thr) ligase (AMP-forming), EC 6.1.1.3
   ATP + L-Threonine + tRNA(Thr) <-> PPi + 2 H+ + AMP + L-Threonyl-tRNA(Thr)  (cytosol)
   Genes: CP010523_2_2017

17. L-Tryptophan -tRNA(Trp) ligase (AMP-forming), EC 6.1.1.2
   ATP + L-Tryptophan + tRNA(Trp) -> PPi + H+ + AMP + L-Tryptophanyl-tRNA(Trp)  (cytosol)
   Genes: CP010523_2_355 or CP010523_2_4508

18. L-Valine:tRNAVal ligase (AMP-forming), EC 6.1.1.9
   ATP + L-Valine + tRNA(Val) <-> PPi + H+ + AMP + L-Valyl-tRNA(Val)  (cytosol)
   Genes: CP010523_2_4360 or CP010523_2_4582

19. L-Aspartate:tRNA(Asp) ligase (AMP-forming), EC 6.1.1.23, 6.1.1.12
   ATP + L-Aspartate + tRNA(Asp) <-> PPi + H+ + AMP + L-Aspartyl-tRNA(Asp)  (cytosol)
   Genes: CP010523_2_1799

20. L-Glutamate:tRNA(Glu) ligase (AMP-forming), EC 6.1.1.17
   ATP + L-Glutamate + tRNA-Glu -> PPi + H+ + AMP + L-Glutamyl-tRNA-Glu  (cytosol)
   Genes: CP010523_2_1358

21. Lysyl-tRNA synthetase, EC 6.1.1.6
   ATP + L-Lysine + tRNA(Lys) <-> PPi + H+ + AMP + L-Lysine-tRNA (Lys)  (cytosol)
   Genes: CP010523_2_3877 or CP010523_2_788

Genes: CP010523_2_2245, CP010523_2_1073, CP010523_2_1791, CP010523_2_1799, CP010523_2_3415, CP010523_2_3900, CP010523_2_3670, CP010523_2_187, CP010523_2_188, CP010523_2_1266, CP010523_2_4360, CP010523_2_4582, CP010523_2_3690, CP010523_2_1570, CP010523_2_2021, CP010523_2_2022, CP010523_2_4165, CP010523_2_3448, CP010523_2_2017, CP010523_2_355, CP010523_2_4508, CP010523_2_1358, CP010523_2_3877, CP010523_2_788